A KEGG organism pathway
Organism: Trichothermofontia sichuanensis (Prokaryotes > Bacteria > Cyanobacteriota > Trichothermofontia)
Projected from a reference pathway through KEGG orthologs, so not all of it need apply to this organism.

Reactions
Acetaldehyde => Acetyl-CoA. Acetaldehyde + CoA + NAD+ <=> Acetyl-CoA + NADH + H+ (R00228, EC 1.2.1.10). Catalysed by acetaldehyde dehydrogenase / alcohol dehydrogenase: adhE (OOK60_15735).
Phenol => 4-Hydroxybenzoate. 4-Hydroxybenzoate <=> Phenol + CO2 (R01238, EC 4.1.1.61). Catalysed by flavin prenyltransferase: OOK60_08730.
1-Hydroxymethylnaphthalene => 1-Naphthaldehyde. 1-Hydroxymethylnaphthalene + NAD+ <=> 1-Naphthaldehyde + NADH + H+ (R06917, EC 1.1.1.1). Catalysed by acetaldehyde dehydrogenase / alcohol dehydrogenase: adhE.
(2-Naphthyl)methanol => 2-Naphthaldehyde. (2-Naphthyl)methanol + NAD+ <=> 2-Naphthaldehyde + NADH + H+ (R06927, EC 1.1.1.1). Catalysed by acetaldehyde dehydrogenase / alcohol dehydrogenase: adhE.

The pathway described above: Degradation of aromatic compounds - Trichothermofontia sichuanensis
KEGG pathway tsz01220
Class: Pathway map

Microorganisms are known to be capable of degrading diverse chemical substances including man-made chemicals in the environment that are mostly aromatic compounds. This diagram illustrates combination patterns of reaction modules for biodegradation of aromatic compounds, consisting of three main types of ring dihydroxylation modules, followed by meta- or ortho-cleavage modules, together with an optional preprocessing module for converting methyl group to carboxyl group on the aromatic ring.
